One subsystem of Path2Models BMID000000140505, a genome-scale metabolic model of Escherichia coli (strain B / REL606): 93 reactions and 104 genes.
The model assigns no subsystems; reactions are grouped by the KEGG pathway of their KEGG reaction, so a group may be only a fragment of its pathway. Arrows are two-way because the pipeline did not curate directions.

1. ATP:UMP phosphotransferase, EC 2.7.4.14, 2.7.4.22, 2.7.4.25, 2.7.4.4
   UDP + ADP <-> ATP + UMP(2-)  (intracellular)
   Genes: ECB_00169 or ECB_00914 or MetaCyc_GCQD_347_MONOMER
   KEGG R00158

2. UMP:diphosphate phospho-alpha-D-ribosyltransferase, EC 2.4.2.9
   uracil + 5-phosphoribosyl diphosphate <-> diphosphate(3-) + UMP(2-)  (intracellular)
   Genes: ECB_02390 or MetaCyc_GCQD_2604_MONOMER
   KEGG R00966

3. Orotidine-5'-phosphate:diphosphate phospho-alpha-D-ribosyl-transferase, EC 2.4.2.10
   orotate + 5-phosphoribosyl diphosphate <-> diphosphate(3-) + orotidine 5'-phosphate(3-)  (intracellular)
   Genes: ECB_03499 or MetaCyc_GCQD_3733_MONOMER
   KEGG R01870

4. orotidine-5'-phosphate carboxy-lyase (UMP-forming), EC 4.1.1.23
   H(+) + orotidine 5'-phosphate(3-) <-> CO(2) + UMP(2-)  (intracellular)
   Genes: ECB_01258 or MetaCyc_GCQD_1458_MONOMER
   KEGG R00965

5. ATP:uridine 5'-phosphotransferase, EC 2.7.1.48
   H(+) + ADP + UMP(2-) <-> uridine + ATP  (intracellular)
   Genes: ECB_01972
   KEGG R00964

6. UTP:uridine 5'-phosphotransferase, EC 2.7.1.48
   2 H(+) + UDP + UMP(2-) <-> UTP (3-) + uridine  (intracellular)
   Genes: ECB_01972
   KEGG R00967

7. GTP:uridine 5'-phosphotransferase, EC 2.7.1.48
   H(+) + uridine + GTP <-> H(+) + GDP(2-) + UMP(2-)  (intracellular)
   Genes: ECB_01972 or MetaCyc_GCQD_2180_MONOMER
   KEGG R00968

8. GTP:cytidine 5'-phosphotransferase, EC 2.7.1.-, 2.7.1.48
   H(+) + cytidine + GTP <-> H(+) + GDP(2-) + CMP  (intracellular)
   Genes: ECB_01972 or MetaCyc_GCQD_2180_MONOMER
   KEGG R00517

9. ITP:uridine 5'-phosphotransferase, EC 2.7.1.48
   2 H(+) + UMP(2-) + IDP <-> uridine + ITP(3-)  (intracellular)
   Genes: ECB_01972
   KEGG R00970

10. ITP:cytidine 5'-phosphotransferase, EC 2.7.1.48
   2 H(+) + CMP + IDP <-> cytidine + ITP(3-)  (intracellular)
   Genes: ECB_01972
   KEGG R00962

11. ATP:cytidine 5'-phosphotransferase, EC 2.7.1.-, 2.7.1.48, 2.7.1.76
   H(+) + CMP + ADP <-> ATP + cytidine  (intracellular)
   Genes: ECB_01972
   KEGG R00513

12. UTP:cytidine 5'-phosphotransferase, EC 2.7.1.48
   2 H(+) + UDP + CMP <-> UTP (3-) + cytidine  (intracellular)
   Genes: ECB_01972
   KEGG R00516

13. dATP:cytidine 5'-phosphotransferase, EC 2.7.1.48
   H(+) + CMP + dADP <-> dATP + cytidine  (intracellular)
   Genes: ECB_01972
   KEGG R01548

14. dGTP:cytidine 5'-phosphotransferase, EC 2.7.1.48
   2 H(+) + CMP + dGDP <-> cytidine + dGTP(3-)  (intracellular)
   Genes: ECB_01972
   KEGG R02091

15. dTTP:cytidine 5'-phosphotransferase, EC 2.7.1.48
   2 H(+) + dTDP + CMP <-> cytidine + dTTP(3-)  (intracellular)
   Genes: ECB_01972
   KEGG R02096

16. dCTP:cytidine 5'-phosphotransferase, EC 2.7.1.48
   2 H(+) + CMP + dCDP <-> cytidine + dCTP(3-)  (intracellular)
   Genes: ECB_01972
   KEGG R02371

17. dUTP:cytidine 5'-phosphotransferase, EC 2.7.1.48
   2 H(+) + CMP + dUDP <-> cytidine + dUTP(3-)  (intracellular)
   Genes: ECB_01972
   KEGG R02372

18. Cytidine-5'-monophosphate phosphohydrolase, EC 3.1.3.1, 3.1.3.2, 3.1.3.5
   H2O + CMP <-> cytidine + phosphate  (intracellular)
   Genes: ECB_00431 or ECB_02216 or ECB_02594 or ECB_04249
   KEGG R00511

19. Cytidine aminohydrolase, EC 3.5.4.5
   H(+) + H2O + cytidine <-> NH4(+) + uridine  (intracellular)
   Genes: ECB_02072 or MetaCyc_GCQD_2279_MONOMER
   KEGG R01878

20. CTP aminohydrolase, EC 3.5.4.13
   H(+) + H2O + CTP(3-) <-> UTP (3-) + NH4(+)  (intracellular)
   Genes: ECB_01971
   KEGG R00568

21. UTP:ammonia ligase (ADP-forming), EC 6.3.4.2
   2 H(+) + CTP(3-) + ADP + phosphate <-> UTP (3-) + NH4(+) + ATP  (intracellular)
   Genes: ECB_02625
   KEGG R00571

22. Cytosine aminohydrolase, EC 3.5.4.1
   H(+) + H2O + cytosine <-> NH4(+) + uracil  (intracellular)
   Genes: ECB_00291 or MetaCyc_GCQD_477_MONOMER
   KEGG R00974

23. dCTP aminohydrolase, EC 3.5.4.13, 3.5.4.14
   H(+) + H2O + dCTP(3-) <-> NH4(+) + dUTP(3-)  (intracellular)
   Genes: ECB_01971 or MetaCyc_GCQD_2179_MONOMER
   KEGG R02325

24. dUTP:uridine 5'-phosphotransferase, EC 2.7.1.48
   2 H(+) + dUDP + UMP(2-) <-> uridine + dUTP(3-)  (intracellular)
   Genes: ECB_01972
   KEGG R02332

25. 2'-Deoxyuridine 5'-triphosphate:oxydized-thioredoxin 2'-oxidoreductase, EC 1.17.4.2
   thioredoxin disulfide + H2O + dUTP(3-) <-> UTP (3-) + thioredoxin  (intracellular)
   Genes: ECB_04106
   KEGG R02023

26. 2'-Deoxyuridine 5'-diphosphate:oxidized-thioredoxin 2'-oxidoreductase, EC 1.17.4.1
   thioredoxin + UDP <-> thioredoxin disulfide + H2O + dUDP  (intracellular)
   Genes: ECB_02160 or ECB_02161 or ECB_02531 or ECB_02532 or MetaCyc_GCQD_2369_MONOMER or MetaCyc_GCQD_2368_MONOMER or MetaCyc_GCQD_2748_MONOMER or MetaCyc_GCQD_2749_MONOMER
   KEGG R02018

27. ATP:dUDP phosphotransferase, EC 2.7.4.6
   H(+) + ATP + dUDP <-> dUTP(3-) + ADP  (intracellular)
   Genes: ECB_02410 or MetaCyc_GCQD_2624_MONOMER
   KEGG R02331

28. dUTP nucleotidohydrolase, EC 3.6.1.19, 3.6.1.23
   H2O + dUTP(3-) <-> H(+) + diphosphate(3-) + dUMP  (intracellular)
   Genes: ECB_03497 or ECB_02784 or MetaCyc_GCQD_2385_MONOMER or MetaCyc_GCQD_3731_MONOMER
   KEGG R02100

29. ATP:dUMP phosphotransferase, EC 2.7.4.14, 2.7.4.22, 2.7.4.25, 2.7.4.4, 2.7.4.9, 2.7.4.-
   dUDP + ADP <-> dUMP + ATP  (intracellular)
   Genes: ECB_01094
   KEGG R02098

30. ATP:deoxyuridine 5'-phosphotransferase, EC 2.7.1.21, 2.7.1.76
   H(+) + dUMP + ADP <-> ATP + 2'-deoxyuridine  (intracellular)
   Genes: ECB_01214 or MetaCyc_GCQD_1415_MONOMER
   KEGG R02099

31. Deoxycytidine aminohydrolase, EC 3.5.4.14, 3.5.4.5
   H(+) + H2O + 2'-deoxycytidine <-> NH4(+) + 2'-deoxyuridine  (intracellular)
   Genes: ECB_02072 or MetaCyc_GCQD_2279_MONOMER
   KEGG R02485

32. deoxyuridine:orthophosphate 2-deoxy-D-ribosyltransferase, EC 2.4.2.1, 2.4.2.2, 2.4.2.23, 2.4.2.4
   2'-deoxyuridine + phosphate <-> uracil + 2-deoxy-alpha-D-ribose 1-phosphate(2-)  (intracellular)
   Genes: ECB_04260 or ECB_04258 or MetaCyc_GCQD_4523_MONOMER
   KEGG R02484

33. thymidine:phosphate deoxy-alpha-D-ribosyltransferase, EC 2.4.2.2, 2.4.2.4
   thymidine + phosphate <-> thymine + 2-deoxy-alpha-D-ribose 1-phosphate(2-)  (intracellular)
   Genes: ECB_04258 or MetaCyc_GCQD_4523_MONOMER
   KEGG R01570

34. 5-Methylcytosine aminohydrolase, EC 3.5.4.1
   H(+) + H2O + 5-methylcytosine <-> NH4(+) + thymine  (intracellular)
   Genes: ECB_00291
   KEGG R01411

35. R09983, EC 3.5.1.-
   H(+) + H2O + (Z)-3-aminoacrylate <-> NH4(+) + 3-oxopropanoate  (intracellular)
   Genes: ECB_01012 or MetaCyc_GCQD_1212_MONOMER
   KEGG R09983

36. 3-hydroxypropionate:NADP+ oxidoreductase, EC 1.1.1.-, 1.1.1.298
   H(+) + 3-oxopropanoate + NADPH <-> NADP(+) + 3-hydroxypropanoate  (intracellular)
   Genes: ECB_01498 or ECB_01011 or MetaCyc_GCQD_1211_MONOMER or MetaCyc_GCQD_1696_MONOMER
   KEGG R09289

37. NADPH:oxidized-thioredoxin oxidoreductase, EC 1.6.4.5, 1.8.1.9
   H(+) + thioredoxin disulfide + NADPH <-> thioredoxin + NADP(+)  (intracellular)
   Genes: ECB_00892 or MetaCyc_GCQD_1091_MONOMER
   KEGG R02016

38. 5,6-Dihydrouracil:NADP+ oxidoreductase, EC 1.3.1.1, 1.3.1.2
   H(+) + uracil + NADPH <-> NADP(+) + 5,6-dihydrouracil  (intracellular)
   Genes: MetaCyc_GCQD_2935_MONOMER
   KEGG R00978

39. 5,6-Dihydrouracil amidohydrolase, EC 3.5.2.2
   H2O + 5,6-dihydrouracil <-> H(+) + N-carbamoyl-beta-alaninate  (intracellular)
   Genes: ECB_02706
   KEGG R02269

40. 5,6-Dihydrouracil:NAD+ oxidoreductase, EC 1.3.1.1
   H(+) + NADH(2-) + uracil <-> 5,6-dihydrouracil + NAD(+)  (intracellular)
   Genes: MetaCyc_GCQD_2283_MONOMER or MetaCyc_GCQD_2282_MONOMER
   KEGG R00977

41. (S)-dihydroorotate:NAD+ oxidoreductase, EC 1.3.1.14, 1.3.3.2, 1.3.99.11
   H(+) + NADH(2-) + orotate <-> (S)-dihydroorotate + NAD(+)  (intracellular)
   Genes: ECB_00949
   KEGG R01869

42. (S)-dihydroorotate amidohydrolase, EC 3.5.2.3
   H2O + (S)-dihydroorotate <-> H(+) + N-carbamoyl-L-aspartate(2-)  (intracellular)
   Genes: ECB_01058 or MetaCyc_GCQD_1259_MONOMER
   KEGG R01993

43. carbamoyl-phosphate:L-aspartate carbamoyltransferase, EC 2.1.3.2
   H(+) + N-carbamoyl-L-aspartate(2-) + phosphate <-> carbamoyl phosphate(2-) + L-aspartate(1-)  (intracellular)
   Genes: ECB_04112 or ECB_04113 or MetaCyc_GCQD_4376_MONOMER or MetaCyc_GCQD_4375_MONOMER
   KEGG R01397

44. hydrogen-carbonate:L-glutamine amido-ligase (ADP-forming, carbamate-phosphorylating), EC 6.3.5.5
   H2O + 2 ATP + L-glutamine zwitterion + bicarbonate <-> 2 H(+) + carbamoyl phosphate(2-) + 2 ADP + L-glutamate + phosphate  (intracellular)
   Genes: ECB_00036 or ECB_00037 or MetaCyc_GCQD_215_MONOMER or MetaCyc_GCQD_214_MONOMER
   KEGG R00575

45. UTP:L-glutamine amido-ligase (ADP-forming), EC 6.3.4.2
   2 H(+) + CTP(3-) + ADP + L-glutamate + phosphate <-> UTP (3-) + H2O + ATP + L-glutamine zwitterion  (intracellular)
   Genes: ECB_02625 or MetaCyc_GCQD_2846_MONOMER
   KEGG R00573

46. UTP:RNA uridylyltransferase, EC 2.7.7.48, 2.7.7.52, 2.7.7.6
   diphosphate(3-) + A 3'-phosphopolynucleotide <-> UTP (3-) + A 3'-phosphopolynucleotide  (intracellular)
   Genes: ECB_03146 or ECB_03506 or ECB_03863 or ECB_03864
   KEGG R00443

47. polyribonucleotide:phosphate uridylyltransferase, EC 2.7.7.8
   UDP + A 3'-phosphopolynucleotide <-> A 3'-phosphopolynucleotide + phosphate  (intracellular)
   Genes: ECB_03031
   KEGG R00438

48. CTP:RNA cytidylyltransferase (DNA-directed), EC 2.7.7.48, 2.7.7.6
   A 3'-phosphopolynucleotide + CTP(3-) <-> diphosphate(3-) + A 3'-phosphopolynucleotide  (intracellular)
   Genes: ECB_03146 or ECB_03506 or ECB_03863 or ECB_03864
   KEGG R00442

49. polyribonucleotide:phosphate cytidylyltransferase, EC 2.7.7.8
   CDP + A 3'-phosphopolynucleotide <-> A 3'-phosphopolynucleotide + phosphate  (intracellular)
   Genes: ECB_03031
   KEGG R00440

50. Deoxycytidine triphosphate:DNA deoxynucleotidyltransferase (DNA-directed), EC 2.7.7.7
   diphosphate(3-) + DNA <-> dCTP(3-) + DNA  (intracellular)
   Genes: ECB_00182 or ECB_00208 or ECB_00421 or ECB_00609 or ECB_01095 or ECB_01813 or ECB_03584 or ECB_03749 or ECB_04125 or ECB_04247
   KEGG R00377

51. dCTP:uridine 5'-phosphotransferase, EC 2.7.1.48
   2 H(+) + dCDP + UMP(2-) <-> uridine + dCTP(3-)  (intracellular)
   Genes: ECB_01972
   KEGG R02327

52. 2'-Deoxyuridine 5'-triphosphate:oxydized-thioredoxin 2'-oxidoreductase, EC 1.17.4.2
   thioredoxin + CTP(3-) <-> thioredoxin disulfide + H2O + dCTP(3-)  (intracellular)
   Genes: ECB_04106
   KEGG R02022

53. ATP:dCDP phosphotransferase, EC 2.7.4.6
   H(+) + ATP + dCDP <-> dCTP(3-) + ADP  (intracellular)
   Genes: ECB_02410 or MetaCyc_GCQD_2624_MONOMER
   KEGG R02326

54. dCTP nucleotidohydrolase, EC 3.6.1.12
   H2O + dCTP(3-) <-> H(+) + diphosphate(3-) + dCMP(2-)  (intracellular)
   Genes: MetaCyc_GCQD_2385_MONOMER
   KEGG R01668

55. ATP:dCMP phosphotransferase, EC 2.7.4.14, 2.7.4.25, 2.7.4.-
   dCDP + ADP <-> dCMP(2-) + ATP  (intracellular)
   Genes: ECB_00914 or MetaCyc_GCQD_1113_MONOMER
   KEGG R01665

56. 2'-Deoxycytidine 5'-monophosphate phosphohydrolase, EC 3.1.3.-, 3.1.3.5
   H2O + dCMP(2-) <-> 2'-deoxycytidine + phosphate  (intracellular)
   Genes: ECB_00431 or ECB_02216 or ECB_02594 or ECB_04249
   KEGG R01664

57. dCDP nucleotidohydrolase, EC 3.6.1.12, 3.6.1.15, 3.6.1.19, 3.6.1.6, 3.6.1.9
   H2O + dCDP <-> H(+) + dCMP(2-) + phosphate  (intracellular)
   Genes: ECB_00914
   KEGG R01667

58. deoxythymidine triphosphate:DNA deoxynucleotidyltransferase (DNA-directed), EC 2.7.7.7
   diphosphate(3-) + DNA <-> dTTP(3-) + DNA  (intracellular)
   Genes: ECB_00182 or ECB_00208 or ECB_00421 or ECB_00609 or ECB_01095 or ECB_01813 or ECB_03584 or ECB_03749 or ECB_04125 or ECB_04247
   KEGG R00378

59. dTTP:uridine 5'-phosphotransferase, EC 2.7.1.48
   2 H(+) + dTDP + UMP(2-) <-> uridine + dTTP(3-)  (intracellular)
   Genes: ECB_01972
   KEGG R02097

60. ATP:dTDP phosphotransferase, EC 2.7.4.6
   H(+) + dTDP + ATP <-> dTTP(3-) + ADP  (intracellular)
   Genes: ECB_02410 or MetaCyc_GCQD_2624_MONOMER
   KEGG R02093

61. dATP:uridine 5'-phosphotransferase, EC 2.7.1.48
   H(+) + dADP + UMP(2-) <-> dATP + uridine  (intracellular)
   Genes: ECB_01972
   KEGG R01549

62. dGTP:uridine 5'-phosphotransferase, EC 2.7.1.48
   2 H(+) + dGDP + UMP(2-) <-> uridine + dGTP(3-)  (intracellular)
   Genes: ECB_01972
   KEGG R01880

63. Uridine 5'-monophosphate phosphohydrolase, EC 3.1.3.1, 3.1.3.2, 3.1.3.25, 3.1.3.31, 3.1.3.5, 3.1.4.16
   H2O + UMP(2-) <-> uridine + phosphate  (intracellular)
   Genes: ECB_00431 or ECB_02216 or ECB_02594 or ECB_04249
   KEGG R00963

64. Uridine:phosphate alpha-D-ribosyltransferase, EC 2.4.2.2, 2.4.2.3
   uridine + phosphate <-> uracil + alpha-D-ribose 1-phosphate(2-)  (intracellular)
   Genes: ECB_03718 or MetaCyc_GCQD_3962_MONOMER
   KEGG R01876

65. Cytidine:orthophosphate alpha-D-ribosyltransferase, EC 2.4.2.2
   cytidine + phosphate <-> alpha-D-ribose 1-phosphate(2-) + cytosine  (intracellular)
   Genes: ECB_02091
   KEGG R02296

66. Cytidine ribohydrolase, EC 3.2.2.1, 3.2.2.3, 3.2.2.8
   H2O + cytidine <-> beta-D-ribose + cytosine  (intracellular)
   Genes: ECB_02091
   KEGG R02137

67. uracil,FMNH2:oxygen oxidoreductase (uracil hydroxylating, ring-opening), EC 1.14.99.46
   H(+) + (Z)-3-ureidoacrylate peracid + flavin mononucleotide <-> uracil + FMNH2 + dioxygen  (intracellular)
   Genes: ECB_01010 or ECB_01015 or MetaCyc_GCQD_1215_MONOMER
   KEGG R09936

68. uracil hydro-lyase (adding D-ribose 5-phosphate;pseudouridine-5'-phosphate-forming), EC 3.2.-.-, 4.2.1.70
   H2O + pseudouridine 5'-phosphate(2-) <-> uracil + D-ribose 5-phosphate  (intracellular)
   Genes: ECB_02094 or MetaCyc_GCQD_2301_MONOMER or MetaCyc_GCQD_2451_MONOMER
   KEGG R01055

69. Uridine triphosphate pyrophosphohydrolase, EC 3.1.3.31, 3.1.4.1, 3.6.1.19, 3.6.1.23, 3.6.1.8, 3.6.1.9
   H(+) + diphosphate(3-) + UMP(2-) <-> UTP (3-) + H2O  (intracellular)
   Genes: ECB_02626 or ECB_02784
   KEGG R00662

70. ATP:UDP phosphotransferase, EC 2.7.4.6
   H(+) + UDP + ATP <-> UTP (3-) + ADP  (intracellular)
   Genes: ECB_02410 or MetaCyc_GCQD_2624_MONOMER
   KEGG R00156

71. UTP phosphohydrolase, EC 3.1.3.31, 3.1.3.8, 3.6.1.15, 3.6.1.28, 3.6.1.3, 3.6.1.39, 3.6.1.5, 3.6.1.6, 3.6.1.9, 3.6.3.44, 3.6.4.1, 3.6.4.12, 3.6.4.13, 3.6.4.2, 3.6.4.8, 3.6.4.9
   H(+) + H(+) + UDP + phosphate <-> UTP (3-) + H2O  (intracellular)
   KEGG R00159

72. CTP diphosphohydrolase (diphosphate-forming), EC 3.6.1.-, 3.6.1.19, 3.6.1.8
   H2O + CTP(3-) <-> H(+) + diphosphate(3-) + CMP  (intracellular)
   Genes: ECB_02626 or MetaCyc_GCQD_1928_MONOMER
   KEGG R00515

73. 2'-Deoxycytidine diphosphate:oxidized-thioredoxin 2'-oxidoreductase, EC 1.17.4.1
   thioredoxin + CDP <-> thioredoxin disulfide + H2O + dCDP  (intracellular)
   Genes: ECB_02160 or ECB_02161 or ECB_02531 or ECB_02532 or MetaCyc_GCQD_2369_MONOMER or MetaCyc_GCQD_2368_MONOMER
   KEGG R02024

74. (S)-dihydroorotate:fumarate oxidoreductase, EC 1.3.98.1
   orotate + succinate(2-) <-> (S)-dihydroorotate + fumarate(2-)  (intracellular)
   Genes: ECB_00949
   KEGG R01867

75. (S)-dihydroorotate:quinone oxidoreductase, EC 1.3.5.2
   orotate + a quinol <-> a quinone + (S)-dihydroorotate  (intracellular)
   Genes: ECB_00949
   KEGG R01868

76. 5,6-Dihydrothymine:NAD+ oxidoreductase, EC 1.3.1.1
   H(+) + NADH(2-) + thymine <-> 5,6-dihydrothymine + NAD(+)  (intracellular)
   Genes: MetaCyc_GCQD_2283_MONOMER or MetaCyc_GCQD_2282_MONOMER
   KEGG R01414

77. 5,6-Dihydrothymine amidohydrolase, EC 3.5.2.2
   H2O + 5,6-dihydrothymine <-> H(+) + 3-ureido-isobutyrate  (intracellular)
   Genes: ECB_02706
   KEGG R03055

78. 5,10-Methylenetetrahydrofolate:dUMP C-methyltransferase, EC 2.1.1.45
   (6R)-5,10-methylenetetrahydrofolate + dUMP <-> dTMP + dihydrofolate(2-)  (intracellular)
   Genes: ECB_02675 or MetaCyc_GCQD_2898_MONOMER
   KEGG R02101

79. ATP:dTMP phosphotransferase, EC 2.7.4.12, 2.7.4.9
   dTDP + ADP <-> dTMP + ATP  (intracellular)
   Genes: ECB_01094 or MetaCyc_GCQD_1295_MONOMER
   KEGG R02094

80. Thymidylate 5'-phosphohydrolase, EC 3.1.3.35, 3.1.3.5
   H2O + dTMP <-> thymidine + phosphate  (intracellular)
   Genes: ECB_00431 or ECB_02216 or ECB_02594 or ECB_04249
   KEGG R01569

81. ATP:thymidine 5'-phosphotransferase, EC 2.7.1.21
   H(+) + dTMP + ADP <-> ATP + thymidine  (intracellular)
   Genes: ECB_01214 or MetaCyc_GCQD_1415_MONOMER
   KEGG R01567

82. UDP-glucose glucophosphohydrolase, EC 3.6.1.45, 3.6.1.8, 3.6.1.9
   H2O + UDP-D-glucose(2-) <-> 2 H(+) + UMP(2-) + alpha-D-glucose 1-phosphate(2-)  (intracellular)
   Genes: ECB_02626
   KEGG R00287

83. UDP phosphohydrolase, EC 3.1.3.31, 3.6.1.15, 3.6.1.22, 3.6.1.42, 3.6.1.5, 3.6.1.6, 3.6.1.9, 3.6.4.9
   UDP + H2O <-> H(+) + UMP(2-) + phosphate  (intracellular)
   KEGG R00155

84. ATP:pseudouridine 5'-phosphotransferase, EC 2.7.1.83
   H(+) + pseudouridine 5'-phosphate(2-) + ADP <-> ATP + pseudouridine  (intracellular)
   Genes: ECB_02095 or MetaCyc_GCQD_2302_MONOMER
   KEGG R03315

85. 2',3'-Cyclic UMP 3'-nucleotidohydrolase, EC 3.1.4.16
   H2O + 2',3'-cyclic UMP <-> H(+) + 3'-UMP  (intracellular)
   Genes: ECB_04085
   KEGG R03538

86. 2',3'-Cyclic CMP 3'-nucleotidohydrolase, EC 3.1.4.16
   H2O + 2',3'-cyclic CMP <-> H(+) + 3'-CMP  (intracellular)
   Genes: ECB_04085
   KEGG R03929

87. (Z)-3-ureidoacrylate-peracid amidohydrolase, EC 3.5.1.-, 3.5.1.110
   H2O + (Z)-3-ureidoacrylate peracid <-> H(+) + (Z)-3-aminoperacrylic acid + carbamate  (intracellular)
   Genes: ECB_01014 or MetaCyc_GCQD_1214_MONOMER
   KEGG R09947

88. R09982
   (Z)-3-aminoperacrylic acid <-> (Z)-3-aminoacrylate  (intracellular)
   Genes: ECB_01013
   KEGG R09982

89. Ureidoacrylate amidohydrolase, EC 3.5.1.110
   H2O + (Z)-3-ureidoacrylate <-> H(+) + (Z)-3-aminoacrylate + carbamate  (intracellular)
   Genes: ECB_01014 or MetaCyc_GCQD_1214_MONOMER
   KEGG R09980

90. ATP:CDP phosphotransferase, EC 2.7.4.3, 2.7.4.6
   H(+) + CDP + ATP <-> CTP(3-) + ADP  (intracellular)
   Genes: ECB_02410 or MetaCyc_GCQD_2624_MONOMER
   KEGG R00570

91. CTP phosphohydrolase, EC 3.1.3.2, 3.1.3.8, 3.1.4.16, 3.1.4.37, 3.6.1.15, 3.6.1.28, 3.6.1.3, 3.6.1.5, 3.6.1.6, 3.6.1.9, 3.6.3.44, 3.6.4.1, 3.6.4.12, 3.6.4.13, 3.6.4.2, 3.6.4.8, 3.6.4.9
   H2O + CTP(3-) <-> H(+) + CDP + phosphate  (intracellular)
   Genes: MetaCyc_GCQD_4535_MONOMER
   KEGG R00569

92. ATP:CMP phosphotransferase, EC 2.7.4.14, 2.7.4.25, 2.7.4.3
   CDP + ADP <-> ATP + CMP  (intracellular)
   Genes: ECB_00914 or MetaCyc_GCQD_1113_MONOMER
   KEGG R00512

93. CDP phosphohydrolase, EC 3.1.3.2, 3.1.3.31, 3.1.4.16, 3.1.4.37, 3.6.1.15, 3.6.1.5, 3.6.1.6, 3.6.1.9, 3.6.4.9
   H2O + CDP <-> H(+) + CMP + phosphate  (intracellular)
   KEGG R00514

Subsystem: Pyrimidine metabolism